Pyrimidine synthesis in Lachnospiraceae bacterium 1 4 56FAA
Subsystem of AGORA2 Lachnospiraceae bacterium 1 4 56FAA, a genome-scale metabolic model of Lachnospiraceae bacterium 1 4 56FAA, version 2.01. It holds 8 reactions and 15 genes.
Reactions are grouped by the subsystem they have in other AGORA2 strains.

- 2 ATP + L-glutamine + Water + Bicarbonate -> 2 ADP + Carbamoyl phosphate + L-glutamate + 2 proton + hydrogenphosphate in the cytoplasm. Carbamoyl-Phosphate Synthase (Glutamine-Hydrolysing) (EC 6.3.5.5), encoded by HMPREF0988_RS01060 and HMPREF0988_RS12885.
- L-aspartate + Carbamoyl phosphate -> N-Carbamoyl-L-aspartate + proton + hydrogenphosphate in the cytoplasm. aspartate carbamoyltransferase (EC 2.1.3.2), encoded by HMPREF0988_RS11100 or HMPREF0988_RS11105.
- ATP + L-glutamine + Water + UTP -> ADP + CTP + L-glutamate + 2 proton + hydrogenphosphate in the cytoplasm. CTP Synthase (Glutamine) (EC 6.3.4.2), encoded by HMPREF0988_RS12895.
- (S)-dihydroorotate + Ubiquinone-8 -> Orotate + Ubiquinol-8 in the cytoplasm. dihydoorotic acid dehydrogenase (quinone8) (EC 1.3.5.2), encoded by HMPREF0988_RS05595 and HMPREF0988_RS05590.
- Orotate + 5-Phospho-alpha-D-ribose 1-diphosphate -> Orotidine 5-phosphate + Diphosphate in the cytoplasm. Orotidine-5-phosphate pyrophosphate phosphoribosyltransferase (EC 2.4.2.10), encoded by HMPREF0988_RS05515.
- proton + Orotidine 5-phosphate -> Carbon dioxide + UMP in the cytoplasm. Orotidine-5-Phosphate Decarboxylase (EC 4.1.1.23), encoded by HMPREF0988_RS05600.
- (S)-dihydroorotate + Menaquinone 8 -> Menaquinol 8 + Orotate in the cytoplasm. dihydroorotic acid (menaquinone-8) (EC 1.3.5.2), encoded by HMPREF0988_RS05595 and HMPREF0988_RS05590.
- alpha-D-Ribose 5-phosphate + uracil <-> Water + Pseudouridine 5-phosphate in the cytoplasm. yUMP synthetase (EC 4.2.1.70), encoded by ((HMPREF0988_RS05985 or HMPREF0988_RS03000) and HMPREF0988_RS10830) or unknown genes and HMPREF0988_RS00795 and unknown genes and (HMPREF0988_RS04375 or HMPREF0988_RS01255)).

Genes: HMPREF0988_RS11100, HMPREF0988_RS11105, HMPREF0988_RS01060, HMPREF0988_RS12885, HMPREF0988_RS12895, HMPREF0988_RS05595, HMPREF0988_RS05590, HMPREF0988_RS05600, HMPREF0988_RS05515, HMPREF0988_RS05985, HMPREF0988_RS03000, HMPREF0988_RS10830, HMPREF0988_RS00795, HMPREF0988_RS04375, HMPREF0988_RS01255